Path2Models BMID000000140546: D-Alanine metabolism
Organism: Desulfobacca acetoxidans (strain ATCC 700848 / DSM 11109 / ASRB2)
2 reactions and 4 genes.
The model assigns no subsystems; reactions are grouped by the KEGG pathway of their KEGG reaction, so a group may be only a fragment of its pathway. Arrows are two-way because the pipeline did not curate directions.

- H(+) + D-alanyl-D-alanine + ADP + phosphate <-> 2 D-alanine zwitterion + ATP in the intracellular. D-alanine:D-alanine ligase (ADP-forming) (EC 6.3.2.4), encoded by Desac_0508 or MetaCyc_GHK9_515_MONOMER.
- D-alanine zwitterion <-> L-alanine zwitterion in the intracellular. alanine racemase (EC 5.1.1.1), encoded by Desac_0286 or MetaCyc_GHK9_288_MONOMER.